One subsystem of SRR9219937.asm1 (Gibbons-Lab/2021_microbiome_course_data), a genome-scale metabolic model of an organism or community that the file does not name: 44 reactions and 20 genes.
The model file names no subsystems; reactions are grouped by the subsystem or pathway that their identifiers have in BiGG, VMH, KEGG or MetaCyc, so a group may be only a fragment of its pathway.

- 2 methylbutyraldehyde + H2O + NAD+ <-> 2 methyl butanoic acid + 2 H+ + NADH in the cytosol. 2 methylbutanal dehydrogenase acid forming, no gene assigned.
- (S)-2-Acetolactate + Thiamine diphosphate <-> Hydroxy ethyl Thiamin diphosphate + Pyruvate in the cytosol. Acetolactate synthase (EC 2.2.1.6), encoded by k141_83_5.
- O-Acetyl-L-serine + Reduced thioredoxin + Thiosulfate -> Acetate + L-Cysteine + Sulfite + Oxidized thioredoxin + H+ in the cytosol. O3-Acetyl-L-serine acetate-lyase (adding hydrogen sulfide), encoded by k141_86_15.
- 2-Oxoglutarate + L-Cysteine -> L-Glutamate + Mercaptopyruvate in the cytosol. Aspartate transaminase, encoded by k141_176_86.
- Ala L glu L + H2O <-> L-Alanine + L-Glutamate in the cytosol. Aminopeptidase, encoded by k141_176_8.
- L-Alanine + H2O + NAD+ -> H+ + NADH + Ammonium + Pyruvate in the cytosol. L-alanine dehydrogenase (EC 1.4.1.1), encoded by k141_94_10.
- Ala-Gln + H2O <-> L-Alanine + L-Glutamine in the cytosol. Aminopeptidase, encoded by k141_176_8.
- Ala L asp L + H2O <-> L-Alanine + L-Aspartate in the cytosol. Aminopeptidase, encoded by k141_176_8.
- H2O + H+ + Met L ala L C8H16N2O3S <-> L-Alanine + L-Methionine in the cytosol. Aminopeptidase, encoded by k141_176_8.
- Ala-L-Thr-L + H2O <-> L-Alanine + L-Threonine in the cytosol. Aminopeptidase, encoded by k141_176_8.
- L-alanylglycine + H2O <-> L-Alanine + Glycine in the cytosol. Aminopeptidase, encoded by k141_176_8.
- Ala-Leu + H2O <-> L-Alanine + L-Leucine in the cytosol. Aminopeptidase, encoded by k141_176_8.
- Ala-His + H2O <-> L-Alanine + L-Histidine in the cytosol. Aminopeptidase, encoded by k141_176_8.
- Gly-Leu + H2O <-> Glycine + L-Leucine + H+ in the cytosol. Gly-Leu aminopeptidase, encoded by k141_176_8.
- Gly asn L + H2O <-> L-Asparagine + Glycine in the cytosol. Aminopeptidase, encoded by k141_176_8.
- Gly asp L + H2O <-> L-Aspartate + Glycine in the cytosol. Aminopeptidase, encoded by k141_176_8.
- Gly-Gln + H2O <-> L-Glutamine + Glycine in the cytosol. Aminopeptidase, encoded by k141_176_8.
- 2 ATP + L-Glutamine + H2O + Bicarbonate -> 2 ADP + Carbamoyl phosphate + L-Glutamate + 2 H+ + Phosphate in the cytosol. Carbamoyl-phosphate synthase (glutamine-hydrolysing), encoded by k141_196_98 and k141_196_99.
- Carbamoyl phosphate + Ornithine <-> L-Citrulline + H+ + Phosphate in the cytosol. Ornithine carbamoyltransferase, encoded by k141_106_133.
- Gly glu L + H2O <-> L-Glutamate + Glycine in the cytosol. Aminopeptidase, encoded by k141_176_8.
- Gly-Met + H2O <-> Glycine + L-Methionine in the cytosol. Aminopeptidase, encoded by k141_176_8.
- Gly-Cys + H2O <-> L-Cysteine + Glycine + H+ in the cytosol. Gly-Cys aminopeptidase, encoded by k141_176_8.
- Gly-Phe + H2O <-> Glycine + L-Phenylalanine + H+ in the cytosol. Gly-Phe aminopeptidase, encoded by k141_176_8.
- Gly-Tyr + H2O <-> Glycine + L-Tyrosine + H+ in the cytosol. Gly-Try aminopeptidase, encoded by k141_176_8.
- O-Phospho-L-serine + L-Threonine -> L-Serine + L-Threonine O-3-phosphate in the cytosol. Threonine phosphotransferase, encoded by k141_53_29.
- Gly pro L C7H12N2O3 + H2O -> Glycine + H+ + L-Proline in the cytosol. Aminopeptidase, encoded by k141_176_8.
- NADP+ + L-Proline -> 1-Pyrroline-5-carboxylate + 2 H+ + NADPH in the cytosol. Proline oxidase (L-proline, NADP) (EC 1.5.1.2), encoded by k141_15_22.
- H2O + Proline-histidine-glutamine tripeptide -> L-Glutamate + L-Histidine + L-Proline in the cytosol. Aminopeptidase, encoded by k141_176_8.
- H2O + Lysine-glutamine-glycine tripeptide -> L-Glutamate + Glycine + L-Lysine in the cytosol. Aminopeptidase, encoded by k141_176_8.
- Glycine-glycine-glutamine tripeptide + H2O -> L-Glutamine + 2 Glycine in the cytosol. Aminopeptidase, encoded by k141_176_8.
- H2O + Serine-glutamine-glycine tripeptide -> L-Glutamate + Glycine + L-Serine in the cytosol. Aminopeptidase, encoded by k141_176_8.
- 4-Phospho-L-aspartate + NADPH + H+ <-> L-Aspartate 4-semialdehyde + NADP+ + Phosphate in the cytosol. Aspartate-semialdehyde dehydrogenase, encoded by k141_176_57.
- O-Acetyl-L-serine + L-Homocysteine -> Acetate + L-Cystathionine + H+ in the cytosol. Cystathionine gamma-lyase, encoded by k141_1_89.
- 2-Dehydro-3-deoxy-D-arabino-heptonate 7-phosphate -> 3-Dehydroquinate + Phosphate in the cytosol. 3-dehydroquinate synthase, encoded by k141_53_39.
- Acetyl-CoA + 2-Oxoglutarate + H2O + 2 H+ -> CoA + 2 Hydroxybutane 1 2 4 tricarboxylate C7H7O7 in the cytosol. Homocitrate synthase, encoded by k141_196_141.
- L-Histidinol + NAD+ -> H+ + L-Histidinal + NADH in the cytosol. L-Histidinol NAD oxidoreductase, encoded by k141_193_11.
- H2O + L-Histidinal + NAD+ -> 2 H+ + L-Histidine + NADH in the cytosol. L-Histidinal NAD oxidoreductase, encoded by k141_193_11.
- S-Adenosyl-L-homocysteine + H+ + 5 Methyltetrahydropteroyltri L glutamate C25H36N8O12 <-> S-Adenosyl-L-methionine + Tetrahydropteroyltri L glutamate C24H34N8O12 in the cytosol. 5-methyltetrahydropteroyltriglutamate methyltransferase, encoded by k141_83_61.
- H2O + 1-(5-Phosphoribosyl)-ATP -> Diphosphate + 1-(5-Phosphoribosyl)-AMP + H+ in the cytosol. Phosphoribosyl-ATP pyrophosphatase, encoded by k141_193_5.
- Phosphoenolpyruvate + Shikimate 5-phosphate <-> 5-O-(1-Carboxyvinyl)-3-phosphoshikimate + Phosphate in the cytosol. 3-phosphoshikimate 1-carboxyvinyltransferase, encoded by k141_38_91.
- 2-Methylbutanoyl-CoA + Phosphate -> 2 methylbutanoyl p + CoA in the cytosol. 2 oxobutanoyl coa phosphotransacetylation, encoded by k141_176_79.
- 2 methylbutanoyl p + ADP -> 2 methyl butanoic acid + ATP in the cytosol. 2 methylbutanoyl p acyl kinase, encoded by k141_176_80.
- L-Glutamate 5-semialdehyde + H2O + NAD+ -> L-Glutamate + 2 H+ + NADH in the cytosol. PUTA3 (EC 1.2.1.88, 1.5.1.12), encoded by k141_15_22.
- L-Homoserine + O-Phospho-L-serine -> O-Phospho-L-homoserine + L-Serine in the cytosol. Phosphoserine:homoserine phosphotransferase, encoded by k141_53_29.

Subsystem: Amino Acid Metabolism